# Phosphatidylcholine Biosynthesis PC(22:5(4Z,7Z,10Z,13Z,16Z)/18:3(6Z,9Z,12Z)) (SMP0150414, PW152083)

Organism: Bos taurus
Category: Metabolite Pathway / Metabolic
Propagated by homology from SMP0014920

## Description
Phosphatidylcholines (PC) are a class of phospholipids that incorporate a phosphocholine headgroup into a diacylglycerol backbone. They are the most abundant phospholipid in eukaryotic cell membranes and has both structural and signalling roles. In eukaryotes, there exist two phosphatidylcholine biosynthesis pathways: the Kennedy pathway and the methylation pathway. The Kennedy pathway begins with the direct phosphorylation of free choline into phosphocholine followed by conversion into CDP-choline and subsequently phosphatidylcholine. It is the major synthesis route in animals. The methylation pathway involves the 3 successive methylations of phosphatidylethanolamine to form phosphatidylcholine. The first reaction of the Kennedy pathway involves the cytosol-localized enzyme choline/ethanolamine kinase catalyzing the conversion of choline into phosphocholine. Second, choline-phosphate cytidylyltransferase, localized to the endoplasmic reticulum membrane, catalyzes the conversion of phosphocholine to CDP-choline. Last, choline/ethanolaminephosphotransferase catalyzes phosphatidylcholine biosynthesis from CDP-choline. It requires either magnesium or manganese ions as cofactors. A parallel Kennedy pathway forms phosphatidylethanolamine from ethanolamine - the only difference being a different enzyme, ethanolamine-phosphate cytidylyltransferase, catalyzing the second step. Phosphatidylethanolamine is also synthesized from phosphatidylserine in the mitochondrial membrane by phosphatidylserine decarboxylase. Phosphatidylethanolamine funnels into the methylation pathway in which phosphatidylethanolamine N-methyltransferase (PEMT) then catalyzes three sequential N-methylation steps to convert phosphatidylethanolamine to phosphatidylcholine. PEMT uses S-adenosyl-L-methionine as a methyl donor.

## Proteins
Ethanolamine-phosphate cytidylyltransferase (PCYT2, Q5EA75); Phosphatidylethanolamine N-methyltransferase (PEMT, Q7YRH6); Choline-phosphate cytidylyltransferase; Choline/ethanolamine kinase; Choline/EthanolaminePhosphoTransferase

## Genes in the diagram
CHKA, CHPT1

## Metabolites
Adenosine diphosphate; Adenosine triphosphate; Carbon dioxide; CDP-Choline; CDP-ethanolamine; Choline; Cytidine monophosphate; Cytidine triphosphate; DG(22:5(4Z,7Z,10Z,13Z,16Z)/18:3(6Z,9Z,12Z)/0:0); Ethanolamine; Hydrogen Ion; O-Phosphoethanolamine; PC(22:5(4Z,7Z,10Z,13Z,16Z)/18:3(6Z,9Z,12Z)); PE(22:5(4Z,7Z,10Z,13Z,16Z)/18:3(6Z,9Z,12Z)); PE-NMe(22:5(4Z,7Z,10Z,13Z,16Z)/18:3(6Z,9Z,12Z)); PE-NMe2(22:5(4Z,7Z,10Z,13Z,16Z)/18:3(6Z,9Z,12Z)); Phosphorylcholine; PS(22:5(4Z,7Z,10Z,13Z,16Z)/18:3(6Z,9Z,12Z)); Pyrophosphate; S-Adenosylhomocysteine; S-Adenosylmethionine

## Reactions among these elements
1. Ethanolamine + Adenosine triphosphate => O-Phosphoethanolamine + Adenosine diphosphate + Hydrogen Ion; catalysed by Choline/ethanolamine kinase
2. Cytidine triphosphate + O-Phosphoethanolamine => Pyrophosphate + CDP-ethanolamine; catalysed by Ethanolamine-phosphate cytidylyltransferase (PCYT2)
3. CDP-ethanolamine + DG(22:5(4Z,7Z,10Z,13Z,16Z)/18:3(6Z,9Z,12Z)/0:0) => Cytidine monophosphate + PE(22:5(4Z,7Z,10Z,13Z,16Z)/18:3(6Z,9Z,12Z)); catalysed by Choline/ethanolaminephosphotransferase
4. S-Adenosylmethionine + PE(22:5(4Z,7Z,10Z,13Z,16Z)/18:3(6Z,9Z,12Z)) => S-Adenosylhomocysteine + PE-NMe(22:5(4Z,7Z,10Z,13Z,16Z)/18:3(6Z,9Z,12Z)); catalysed by Phosphatidylethanolamine N-methyltransferase
5. PE-NMe(22:5(4Z,7Z,10Z,13Z,16Z)/18:3(6Z,9Z,12Z)) + S-Adenosylmethionine => PE-NMe2(22:5(4Z,7Z,10Z,13Z,16Z)/18:3(6Z,9Z,12Z)) + S-Adenosylhomocysteine; catalysed by Phosphatidylethanolamine N-methyltransferase
6. S-Adenosylmethionine + PE-NMe2(22:5(4Z,7Z,10Z,13Z,16Z)/18:3(6Z,9Z,12Z)) => S-Adenosylhomocysteine + PC(22:5(4Z,7Z,10Z,13Z,16Z)/18:3(6Z,9Z,12Z)); catalysed by Phosphatidylethanolamine N-methyltransferase
7. Choline + Adenosine triphosphate => Phosphorylcholine + Adenosine diphosphate; catalysed by Choline/ethanolamine kinase
8. Phosphorylcholine + Cytidine triphosphate + Hydrogen Ion => CDP-Choline + Pyrophosphate; catalysed by Choline-phosphate cytidylyltransferase (PCYT2)
9. CDP-Choline + DG(22:5(4Z,7Z,10Z,13Z,16Z)/18:3(6Z,9Z,12Z)/0:0) => Cytidine monophosphate + Hydrogen Ion + PC(22:5(4Z,7Z,10Z,13Z,16Z)/18:3(6Z,9Z,12Z)); catalysed by Choline/ethanolaminephosphotransferase
10. Phosphorylcholine => CDP-Choline; catalysed by Choline-phosphate cytidylyltransferase A (PCYT2)
11. PS(22:5(4Z,7Z,10Z,13Z,16Z)/18:3(6Z,9Z,12Z)) => PE(22:5(4Z,7Z,10Z,13Z,16Z)/18:3(6Z,9Z,12Z)) + Carbon dioxide; catalysed by Phosphatidylserine decarboxylase

## References
PMID 16305752, PMID 19393038, PMID 6859873